89014.75 (emmamglass/ProbioticsAndWomensHealth): Tyrosine metabolism
Organism: Blautia luti
3 reactions and 4 genes.
The model file names no subsystems; reactions are grouped by the subsystem or pathway that their identifiers have in BiGG, VMH, KEGG or MetaCyc, so a group may be only a fragment of its pathway.
Gene identifiers with a prefix, such as bfr:BF1290, appear to be sequence matches in KEGG and can belong to other species.

1. 3,4-Dihydroxyphenylglycolaldehyde Reductase (rxn38318_c), EC 1.1.1.1
   3,4-Dihydroxymandelaldehyde + NADH + H+ ⇌ 3,4-Dihydroxyphenylethyleneglycol + NAD  (cytosol)
   Genes: bfr:BF1290 or blab:EYS05_02125 or sbu:SpiBuddy_2716

2. 3-Hydroxyphenylacetate,NADH:oxygen oxidoreductase (3-hydroxylating) (rxn02363_c), EC 1.14.13.3, 1.14.14.9
   3-Hydroxyphenylacetate + NADH + O2 + H+ → Homoprotocatechuate + H2O + NAD  (cytosol)
   Genes: ypac:CEW88_22145

3. 4-hydroxyphenylacetate,NADH:oxygen oxidoreductase (3-hydroxylating) (rxn01945_c), EC 1.14.13.3, 1.14.14.9
   4-Hydroxyphenylacetate + NADH + O2 + H+ → Homoprotocatechuate + H2O + NAD  (cytosol)
   Genes: ypac:CEW88_22145

Genes: bfr:BF1290, blab:EYS05_02125, sbu:SpiBuddy_2716, ypac:CEW88_22145